Cardiolipin Biosynthesis CL(i-13:0/a-13:0/i-20:0/i-15:0)[rac] (SMP0589704)

Organism: Rattus norvegicus
Category: Metabolite Pathway / Metabolic
Propagated by homology from SMP0357744

Summary:
Cardiolipin (CL) is an important component of the inner mitochondrial membrane where it constitutes about 20% of the total lipid composition. It is essential for the optimal function of numerous enzymes that are involved in mitochondrial energy metabolism (Wikipedia). Cardiolipin biosynthesis occurs mainly in the mitochondria, but there also exists an alternative synthesis route for CDP-diacylglycerol that takes place in the endoplasmic reticulum. This second route may supplement this pathway. All membrane-localized enzymes are coloured dark green in the image. First, dihydroxyacetone phosphate (or glycerone phosphate) from glycolysis is used by the cytosolic enzyme glycerol-3-phosphate dehydrogenase [NAD(+)] to synthesize sn-glycerol 3-phosphate. Second, the mitochondrial outer membrane enzyme glycerol-3-phosphate acyltransferase esterifies an acyl-group to the sn-1 position of sn-glycerol 3-phosphate to form 1-acyl-sn-glycerol 3-phosphate (lysophosphatidic acid or LPA). Third, the enzyme 1-acyl-sn-glycerol-3-phosphate acyltransferase converts LPA into phosphatidic acid (PA or 1,2-diacyl-sn-glycerol 3-phosphate) by esterifying an acyl-group to the sn-2 position of the glycerol backbone. PA is then transferred to the inner mitochondrial membrane to continue cardiolipin synthesis. Fourth, magnesium-dependent phosphatidate cytidylyltransferase catalyzes the conversion of PA into CDP-diacylglycerol. Fifth, CDP-diacylglycerol--glycerol-3-phosphate 3-phosphatidyltransferase synthesizes phosphatidylglycerophosphate (PGP). Sixth, phosphatidylglycerophosphatase and protein-tyrosine phosphatase dephosphorylates PGP to form phosphatidylglycerol (PG). Last, cardiolipin synthase catalyzes the synthesis of cardiolipin by transferring a phosphatidyl group from a second CDP-diacylglycerol to PG. It requires a divalent metal cation cofactor.

References:
PMID 15057822, PMID 22673903, PMID 15489334, PMID 15632090